Sulfur metabolism in Salmonella enterica subsp enterica serovar Newport str CVM 19593
Subsystem of AGORA2 Salmonella enterica subsp enterica serovar Newport str CVM 19593, a genome-scale metabolic model of Salmonella enterica subsp enterica serovar Newport str CVM 19593, version 2.01. It holds 13 reactions and 21 genes.

reaction | equation | compartment | EC | gene rule | PMID
ACOASL: S-Alkyl-L-cysteine S-oxide alkyl-sulfenate-lyase | S-Alkyl-L-cysteine S-oxide <=> 2-aminoacrylic acid + Alkyl sulfenate | cytosol | - | WP_000130260.1 or SEEN593_RS41745 | -
APSRmq: Adenosine phosphosulfate reductase (Menaquinol) | Menaquinol 8 + Phosphoadenosine phosphosulfate => 2 H+ + Menaquinone 8 + adenosine 3,5-bismonophosphate(4-) + Sulfite | cytosol | 1.8.4.8 | 858311.3.3101_12.peg | -
TGAAGST: 3-Phosphoadenylylsulfate:triglucosyl-1-O-alkyl-2-O-acylglycerol 6-sulfotransferase | alpha-D-Glucosyl-1,6-alpha-D-glucosyl-1,6-alpha-D-glucosyl-1,3-1-O- alkyl-2-O-acylglycerol + Phosphoadenosine phosphosulfate <=> 6-Sulfo-alpha-D-glucosyl-1,6-alpha-D-glucosyl-1,6-alpha-D-glucosyl- 1,3-1-O-alkyl-2-O-acylglycerol + H+ + adenosine 3,5-bismonophosphate(4-) | cytosol | - | WP_000460259.1 or WP_000899639.1 | -
SULRi: sulfite reductase (NADPH2) | 5 H+ + 3 NADPH + Sulfite => 3 H2O + Hydrogen sulfide + 3 NADP+ | cytosol | 1.8.1.2 | 858311.3.3099_15.peg or 858311.3.3100_14.peg | -
TSULST: Thiosulfate thiol sulfurtransferase | 2 Reduced glutathione + thiosulfate(2-) <=> Oxidized glutathione + Hydrogen sulfide + Sulfite | cytosol | - | WP_000143859.1 | -
THSFST: Thiosulfate Sulfurtransferase | hydrogen cyanide + thiosulfate(2-) <=> H+ + Sulfite + thiocyanate | cytosol | 2.8.1.1 | SEEN593_RS27210 | -
H2O2OR: thiol-containing-reductant:hydroperoxide oxidoreductase | 2 Aryl thiol + Hydroperoxide <=> H2O + alcohol + Oxidized thiol-containing reductant (R-S-S-R) | cytosol | - | WP_000152297.1 or WP_001068686.1 | -
MESAAOR: 2-mercaptoethanesulfonate,acetoacetate:NADP+ oxidoreductase | Acetoacetate + Coenzyme M + NADP+ <=> CO2 + NADPH + 2-(2-Oxopropylthio)ethanesulfonate | cytosol | - | WP_000537406.1 | -
MPTGPH: S-Methyl-3-phospho-1-thio-D-glycerate phosphohydrolase | H2O + S-Methyl-3-phospho-1-thio-D-glycerate <=> H+ + S-Methyl-1-thio-D-glycerate + phosphate | cytosol | - | WP_000359649.1 or SEEN593_RS27030 | -
SACALDACT: Sulfoacetaldehyde acetyltransferase | phosphate + Sulfoacetaldehyde => Acetyl phosphate + H+ + Sulfite | cytosol | 2.3.3.15 | WP_000132749.1 or SEEN593_RS36100 | -
SADT2: Sulfate adenyltransferase | ATP + GTP + H2O + sulfate => 5-adenylyl sulfate(2-) + GDP + phosphate + Diphosphate | cytosol | 2.7.7.4 | SEEN593_RS24745 and (WP_000372384.1 or SEEN593_RS24740) | -
PAAMOR: AMP,sulfite:thioredoxin-disulfide oxidoreductase(adenosine-5-phosphosulfate-forming) | H2O + Phosphoadenosine phosphosulfate + Reduced thioredoxin => AMP + 2 H+ + phosphate + Sulfite + Oxidized thioredoxin | cytosol | 1.8.4.10 | unknown gene and SEEN593_RS38055 | -
TRDRr: Thioredoxin reductase (EC 1.8.1.9) | H+ + NADPH + Oxidized thioredoxin <=> NADP+ + Reduced thioredoxin | cytosol | 1.8.1.9 | SEEN593_RS39625 | -

Genes: WP_000130260.1, SEEN593_RS41745, 858311.3.3101_12.peg, WP_000152297.1, WP_001068686.1, WP_000537406.1, WP_000359649.1, SEEN593_RS27030, SEEN593_RS38055, WP_000132749.1, SEEN593_RS36100, SEEN593_RS24745, WP_000372384.1, SEEN593_RS24740, 858311.3.3099_15.peg, 858311.3.3100_14.peg, WP_000460259.1, WP_000899639.1, SEEN593_RS27210, SEEN593_RS39625, WP_000143859.1